# Cardiolipin Biosynthesis CL(i-12:0/a-13:0/a-17:0/i-18:0) (SMP0049512, PW050420)

Organism: Homo sapiens
Category: Disease

## Steps
1. NADH + Dihydroxyacetone phosphate + Hydrogen Ion => NAD + Glycerol 3-phosphate; catalyst: Glycerol-3-phosphate dehydrogenase [NAD(+)], cytoplasmic (GPD1)
2. Isododecanoyl-CoA + Glycerol 3-phosphate => Coenzyme A + LPA(i-12:0/0:0); catalyst: Glycerol-3-phosphate acyltransferase 1, mitochondrial (GPAM)
3. LPA(i-12:0/0:0) + Anteisotridecanoyl-CoA => Coenzyme A + PA(i-12:0/a-13:0); catalyst: 1-acyl-sn-glycerol-3-phosphate acyltransferase epsilon (AGPAT5)
4. Cytidine triphosphate + PA(i-12:0/a-13:0) => CDP-DG(i-12:0/a-13:0) + Pyrophosphate; catalyst: Phosphatidate cytidylyltransferase 2 (CDS2); EC 2.7.7.41
5. CDP-DG(i-12:0/a-13:0) + Glycerol 3-phosphate => Cytidine monophosphate + PGP(i-12:0/a-13:0); catalyst: CDP-diacylglycerol--glycerol-3-phosphate 3-phosphatidyltransferase, mitochondrial (PGS1); EC 2.7.8.5
6. Water + PGP(i-12:0/a-13:0) => PG(i-12:0/a-13:0) + Phosphate; catalyst: Phosphatidylglycerophosphatase and protein-tyrosine phosphatase 1 (PTPMT1)
7. CDP-DG(a-17:0/i-18:0) + PG(i-12:0/a-13:0) => Cytidine monophosphate + CL(i-12:0/a-13:0/a-17:0/i-18:0); catalyst: Cardiolipin synthase (CRLS1)

## Linked pathways
Glycolysis via Dihydroxyacetone phosphate

## Proteins
Phosphatidate cytidylyltransferase 2 (CDS2, O95674); Cardiolipin synthase (CRLS1, Q9UJA2); CDP-diacylglycerol--glycerol-3-phosphate 3-phosphatidyltransferase, mitochondrial (PGS1, Q32NB8); Glycerol-3-phosphate acyltransferase 1, mitochondrial (GPAM, Q9HCL2); Glycerol-3-phosphate dehydrogenase [NAD(+)], cytoplasmic (GPD1, P21695); Phosphatidylglycerophosphatase and protein-tyrosine phosphatase 1 (PTPMT1, Q8WUK0); 1-acyl-sn-glycerol-3-phosphate acyltransferase epsilon (AGPAT5, Q9NUQ2)

## Metabolites
Anteisotridecanoyl-CoA; CDP-DG(a-17:0/i-18:0); CDP-DG(i-12:0/a-13:0); CL(i-12:0/a-13:0/a-17:0/i-18:0); Coenzyme A; Cytidine monophosphate; Cytidine triphosphate; Dihydroxyacetone phosphate; Glycerol 3-phosphate; Hydrogen Ion; Isododecanoyl-CoA; LPA(i-12:0/0:0); NAD; NADH; PA(i-12:0/a-13:0); PG(i-12:0/a-13:0); PGP(i-12:0/a-13:0); Phosphate; Pyrophosphate; Water

## Summary
Cardiolipin (CL) is an important component of the inner mitochondrial membrane where it constitutes about 20% of the total lipid composition. It is essential for the optimal function of numerous enzymes that are involved in mitochondrial energy metabolism. (Wikipedia) Cardiolipin biosynthesis occurs mainly in the mitochondria, but there also exists an alternative synthesis route for CDP-diacylglycerol that takes place in the endoplasmic reticulum. This second route may supplement this pathway. All membrane-localized enzymes are coloured dark green in the image. First, dihydroxyacetone phosphate (or glycerone phosphate) from glycolysis is used by the cytosolic enzyme glycerol-3-phosphate dehydrogenase [NAD(+)] to synthesize sn-glycerol 3-phosphate. Second, the mitochondrial outer membrane enzyme glycerol-3-phosphate acyltransferase esterifies an acyl-group to the sn-1 position of sn-glycerol 3-phosphate to form 1-acyl-sn-glycerol 3-phosphate (lysophosphatidic acid or LPA). Third, the enzyme 1-acyl-sn-glycerol-3-phosphate acyltransferase converts LPA into phosphatidic acid (PA or 1,2-diacyl-sn-glycerol 3-phosphate) by esterifying an acyl-group to the sn-2 position of the glycerol backbone. PA is then transferred to the inner mitochondrial membrane to continue cardiolipin synthesis. Fourth, magnesium-dependent phosphatidate cytidylyltransferase catalyzes the conversion of PA into CDP-diacylglycerol. Fifth, CDP-diacylglycerol--glycerol-3-phosphate 3-phosphatidyltransferase synthesizes phosphatidylglycerophosphate (PGP). Sixth, phosphatidylglycerophosphatase and protein-tyrosine phosphatase dephosphorylates PGP to form phosphatidylglycerol (PG). Last, cardiolipin synthase catalyzes the synthesis of cardiolipin by transferring a phosphatidyl group from a second CDP-diacylglycerol to PG. It requires a divalent metal cation cofactor. Newly synthesized cardiolipins undergo remodeling, a process carried out by the enzyme tafazzin. A mutated tafazzin gene disrupts this post-synthetic remodeling and causes Barth syndrome (BTHS), an X-linked human disease (PMID: 16973164). BTHS patients seem to lack acyl specificity and consequently, many potential cardiolipin species can exist (PMID: 16226238).

## References
PMID 16678169, PMID 21173190, PMID 22409430, PMID 18238778, PMID 16460752, PMID 24549054, PMID 7772607, PMID 14702039, PMID 17974005